One subsystem of AGORA2 Escherichia coli 2747800, a genome-scale metabolic model of Escherichia coli 2747800, version 2.01: 22 reactions and 38 genes.

reaction | equation | compartment | EC | gene rule | PMID
Aminoacetone:Oxygen Oxidoreductase (Deaminating) (Flavin-Containing) | ammonioacetone + Water + O2 => Hydrogen peroxide + methylglyoxal + Ammonium | cytosol | 1.4.3.21, 1.4.3.4, 1.4.3.6 | EC2747800_RS08005 | -
aspartate kinase, irreversible | L-aspartate + ATP => 4-Phospho-L-aspartate + ADP | cytosol | - | 1116010.3.4272.peg or 1116010.3.4349.peg or 1116010.3.4820.peg | -
aspartate-semialdehyde dehydrogenase | L-Aspartate 4-semialdehyde + Nicotinamide adenine dinucleotide phosphate + hydrogenphosphate <=> 4-Phospho-L-aspartate + proton + Nicotinamide adenine dinucleotide phosphate - reduced | cytosol | 1.2.1.11 | 1116010.3.2566_2.peg or 1116010.3.3831_2.peg | -
choline dehydrogenase | Choline + Nicotinamide adenine dinucleotide => betaine aldehyde + proton + Nicotinamide adenine dinucleotide - reduced | cytosol | 1.1.1.-, 1.1.1.1 | (WP_001732605.1 or EC2747800_RS01965) or (EC2747800_RS02060 or EC2747800_RS20170 or EC2747800_RS07335 or WP_001443420.1 or EC2747800_RS08475 or WP_001355796.1 or EC2747800_RS23655) | -
betaine-aldehyde dehydrogenase | betaine aldehyde + Water + Nicotinamide adenine dinucleotide => glycine betaine + 2 proton + Nicotinamide adenine dinucleotide - reduced | cytosol | 1.2.1.8 | EC2747800_RS01970 | -
betaine-aldehyde dehydrogenase | betaine aldehyde + Water + Nicotinamide adenine dinucleotide phosphate => glycine betaine + 2 proton + Nicotinamide adenine dinucleotide phosphate - reduced | cytosol | 1.2.1.8 | EC2747800_RS01970 | -
homoserine dehydrogenase (NADH) | L-homoserine + Nicotinamide adenine dinucleotide <=> L-Aspartate 4-semialdehyde + proton + Nicotinamide adenine dinucleotide - reduced | cytosol | 1.1.1.3 | 1116010.3.4272_1.peg or 1116010.3.4820_1.peg | -
homoserine dehydrogenase (NADPH) | L-homoserine + Nicotinamide adenine dinucleotide phosphate <=> L-Aspartate 4-semialdehyde + proton + Nicotinamide adenine dinucleotide phosphate - reduced | cytosol | 1.1.1.3 | 1116010.3.4272.peg or 1116010.3.4820.peg | -
homoserine kinase | ATP + L-homoserine => ADP + proton + O-phosphonato-L-homoserine(2-) | cytosol | 2.7.1.39 | 1116010.3.4821_6.peg | -
Threonine Synthase | Water + O-phosphonato-L-homoserine(2-) => hydrogenphosphate + L-threonine | cytosol | 4.2.3.1 | 1116010.3.4822.peg | -
Threonine aldolase | L-threonine => Acetaldehyde + Glycine | cytosol | - | 1116010.3.1029.peg | -
glycine-cleavage complex | Glycine + proton + Lipoylprotein => S-Aminomethyldihydrolipoylprotein + Carbon dioxide | cytosol | 1.4.4.2 | EC2747800_RS16225 | -
glycine cleavage complex | S-Aminomethyldihydrolipoylprotein + 5,6,7,8-Tetrahydrofolate => Dihydrolipolprotein + 5,10-Methylenetetrahydrofolate + Ammonium | cytosol | 2.1.2.10 | (EC2747800_RS16230 and EC2747800_RS16235) or (WP_001028614.1 or EC2747800_RS13860) | -
glycine-cleavage complex | Dihydrolipolprotein + Nicotinamide adenine dinucleotide => proton + Lipoylprotein + Nicotinamide adenine dinucleotide - reduced | cytosol | 1.8.1.4 | EC2747800_RS00560 or (EC2747800_RS16225 and EC2747800_RS16230) or (unknown gene and EC2747800_RS16230 and unknown gene) | -
Glycine Hydroxymethyltransferase, Reversible | L-serine + 5,6,7,8-Tetrahydrofolate <=> Glycine + Water + 5,10-Methylenetetrahydrofolate | cytosol | 2.1.2.1 | 1116010.3.2782.peg | -
glycine C-acetyltransferase | Acetyl-CoA + Glycine <=> L-2-amino-3-oxobutanoic acid + Coenzyme A | cytosol | 2.3.1.29 | 1116010.3.306_4.peg or 1116010.3.3386_5.peg | -
L-threonine dehydrogenase | Nicotinamide adenine dinucleotide + L-threonine => L-2-amino-3-oxobutanoic acid + proton + Nicotinamide adenine dinucleotide - reduced | cytosol | 1.1.1.103 | 1116010.3.305.peg | -
L-Threonine Deaminase | L-threonine => 2-Oxobutanoate + Ammonium | cytosol | 4.3.1.19 | 1116010.3.3530_2.peg or 1116010.3.4096_3.peg | -
O-carbamoyl-L-serine ammonia-lyase (decarboxylating; pyruvate-forming) | Water + proton + O-Carbamoyl-L-serine <=> Carbon dioxide + 2 Ammonium + Pyruvate | cytosol | - | WP_000626410.1 | -
Phosphoserine Transaminase | 3-phosphonatooxypyruvate(3-) + L-glutamate => 2-Oxoglutarate + O-Phospho-L-serine | cytosol | 2.6.1.52 | 1116010.3.1068_2.peg | -
Phosphoserine Phosphatase (L-Serine) | Water + O-Phospho-L-serine => hydrogenphosphate + L-serine | cytosol | 3.1.3.3 | 1116010.3.4801_4.peg | -
d_Serine deaminase | D-serine => Ammonium + Pyruvate | cytosol | 4.3.1.18 | EC2747800_RS13210 or WP_000426424.1 | -

Subsystem: Glycine, serine, alanine, and threonine metabolism